KBase model GCF_000463505.1: Cofactor and Prosthetic Group Biosynthesis
Organism: Streptococcus anginosus C238
3 reactions and 2 genes.
The model file names no subsystems; reactions are grouped by the subsystem or pathway that their identifiers have in BiGG, VMH, KEGG or MetaCyc, so a group may be only a fragment of its pathway.

reaction | equation | compartment | EC | gene rule | PMID
rxn09310_c0: thiazole phosphate synthesis | ATP + L-Tyrosine + L-Cysteine + 1-deoxy-D-xylulose5-phosphate → H2O + CO2 + PPi + AMP + L-Alanine + 2 H+ + 4-Methyl-5--2-phosphoethyl-thiazole + 4-Hydroxy-benzylalcohol | cytosol | - | SANR_RS05990 and SANR_RS04385 | -
rxn10094_c0: S-adenosylmethione:2-demethylmenaquinone methyltransferase | S-Adenosyl-L-methionine + 2-Demethylmenaquinone 8 → S-Adenosyl-homocysteine + H+ + Menaquinone 8 | cytosol | - | - | -
rxn08131_c0: 4-amino-2-methyl-5-phosphomethylpyrimidine synthetase | H2O + NAD + AIR → NADH + 2 Formate + 4 H+ + 4-Amino-5-phosphomethyl-2-methylpyrimidine | cytosol | - | - | -

Genes: SANR_RS05990, SANR_RS04385